De Novo Triacylglycerol Biosynthesis TG(20:3(8Z,11Z,14Z)/16:1(9Z)/20:4(8Z,11Z,14Z,17Z)) (SMP0034992, PW035894)

Organism: Homo sapiens
Category: Metabolic

Reactions and transport
1. NADH + Dihydroxyacetone phosphate + Hydrogen Ion => NAD + Glycerol 3-phosphate; catalysed by Glycerol-3-phosphate dehydrogenase [NAD(+)], cytoplasmic (GPD1)
2. Dihomo-gamma-Linolenoyl-CoA + Glycerol 3-phosphate => Coenzyme A + LPA(20:3(8Z,11Z,14Z)/0:0); catalysed by Glycerol-3-phosphate acyltransferase 1, mitochondrial (GPAM)
3. Palmitoleyl-CoA + LPA(20:3(8Z,11Z,14Z)/0:0) => Coenzyme A + PA(20:3(8Z,11Z,14Z)/16:1(9Z)); catalysed by 1-acyl-sn-glycerol-3-phosphate acyltransferase alpha (AGPAT1)
4. Water + PA(20:3(8Z,11Z,14Z)/16:1(9Z)) => DG(20:3(8Z,11Z,14Z)/16:1(9Z)/0:0) + Phosphate; catalysed by Phosphatidate phosphatase LPIN1 (LPIN1)
5. DG(20:3(8Z,11Z,14Z)/16:1(9Z)/0:0) + Eicosatetraenoyl-CoA => Coenzyme A + TG(20:3(8Z,11Z,14Z)/16:1(9Z)/20:4(8Z,11Z,14Z,17Z)); catalysed by Diacylglycerol O-acyltransferase 1 (DGAT1)

Linked pathways
Glycolysis via Dihydroxyacetone phosphate

Proteins
Glycerol-3-phosphate acyltransferase 1, mitochondrial (GPAM, Q9HCL2); Glycerol-3-phosphate dehydrogenase [NAD(+)], cytoplasmic (GPD1, P21695); 1-acyl-sn-glycerol-3-phosphate acyltransferase alpha (AGPAT1, Q99943); Diacylglycerol O-acyltransferase 1 (DGAT1, O75907); Phosphatidate phosphatase LPIN1 (LPIN1, Q14693)

Metabolites
Coenzyme A; DG(20:3(8Z,11Z,14Z)/16:1(9Z)/0:0); Dihomo-gamma-Linolenoyl-CoA; Dihydroxyacetone phosphate; Eicosatetraenoyl-CoA; Glycerol 3-phosphate; Hydrogen Ion; LPA(20:3(8Z,11Z,14Z)/0:0); NAD; NADH; PA(20:3(8Z,11Z,14Z)/16:1(9Z)); Palmitoleyl-CoA; Phosphate; TG(20:3(8Z,11Z,14Z)/16:1(9Z)/20:4(8Z,11Z,14Z,17Z)); Water

Summary
A triglyceride (TG, triacylglycerol, TAG, or triacylglyceride) is an ester derived from glycerol and three fatty acids. Triglycerides are the main constituents of body fat in humans and other animals, as well as vegetable fat. They are also present in the blood to enable the bidirectional transference of adipose fat and blood glucose from the liver, and are a major component of human skin oils. (Wikipedia) De novo biosynthesis of triglycerides is also known as the phosphatidic acid pathway, and it is mainly associated with the liver and adipose tissue. All membrane-localized enzymes are coloured dark green in the image. First, dihydroxyacetone phosphate (or glycerone phosphate) from glycolysis is used by the cytosolic enzyme glycerol-3-phosphate dehydrogenase [NAD(+)] to synthesize sn-glycerol 3-phosphate. Second, the mitochondrial outer membrane enzyme glycerol-3-phosphate acyltransferase esterifies an acyl-group to the sn-1 position of sn-glycerol 3-phosphate to form 1-acyl-sn-glycerol 3-phosphate (lysophosphatidic acid or LPA). The next three steps are localized to the endoplasmic reticulum membrane. The enzyme 1-acyl-sn-glycerol-3-phosphate acyltransferase converts LPA into phosphatidic acid (1,2-diacyl-sn-glycerol 3-phosphate) by esterifying an acyl-group to the sn-2 position of the glycerol backbone. Next, magnesium-dependent phosphatidate phosphatase catalyzes the conversion of phosphatidic acid into diacylglycerol. Last, the enzyme diacylglycerol O-acyltransferase synthesizes triacylglycerol from diacylglycerol and a fatty acyl-CoA.

References
PMID 18238778, PMID 21873652, PMID 16214399, PMID 8944226, PMID 24549054, PMID 7772607, PMID 14702039, PMID 17974005